Nitrogen metabolism in Bifidobacterium pseudolongum
Subsystem of Bifidobacterium_pseudolongum (ChildrenGutMicrobialGEMs), a genome-scale metabolic model of Bifidobacterium pseudolongum. It holds 5 reactions.

1. carbamate hydro-lyase, EC 3.5.1.110
   2 H+ + Carbamate ⇌ CO2 + NH3  (cyrosol)
   Genes: unknown gene

2. Nitrous-oxide:(acceptor) oxidoreductase (NO-forming), EC 1.7.1.14
   H2O + NAD + Nitrous oxide → 2 H+ + NADH + 2 NO  (cyrosol)
   Genes: unknown gene

3. Ferrocytochrome-c:oxygen oxidoreductase, EC 1.7.2.1
   H2O + Cytochrome c3+ + NO → 2 H+ + Cytochrome c2+ + Nitrite  (cyrosol)
   Genes: unknown gene

4. Ammonia:ferredoxin oxidoreductase, EC 1.7.7.1
   8 H+ + 6 Reducedferredoxin + Nitrite → 2 H2O + NH3 + 6 Oxidizedferredoxin  (cyrosol)
   Genes: unknown gene

5. reduced ferredoxin:dinitrogen oxidoreductase (ATP-hydrolysing), EC 1.18.6.1
   6 H+ + 16 ADP + 16 Phosphate + 2 NH3 + 8 Oxidizedferredoxin + H2 → 16 ATP + 16 H2O + 8 Reducedferredoxin + N2  (cyrosol)
   Genes: unknown gene